Galactose Metabolism (SMP0403770)

Organism: Shigella flexneri 2002017
Category: Metabolite Pathway / Metabolic
Propagated by homology from SMP0000841

Summary:
Galactose can be synthesized through two pathways: melibiose degradation involving an alpha galactosidase and lactose degradation involving a beta galactosidase. Melibiose is first transported inside the cell through the melibiose:Li+/Na+/H+ symporter. Once inside the cell, melibiose is degraded through alpha galactosidase into an alpha-D-galactose and a beta-D-glucose. The beta-D-glucose is phosphorylated by a glucokinase to produce a beta-D-glucose-6-phosphate which can spontaneously be turned into a alpha D glucose 6 phosphate. This alpha D-glucose-6-phosphate is metabolized into a glucose -1-phosphate through a phosphoglucomutase-1. The glucose -1-phosphate is transformed into a uridine diphosphate glucose through UTP--glucose-1-phosphate uridylyltransferase. The product, uridine diphosphate glucose, can undergo a reversible reaction in which it can be turned into uridine diphosphategalactose through an UDP-glucose 4-epimerase. Galactose can also be produced by lactose degradation involving a lactose permease to uptake lactose from the environment and a beta-galactosidase to turn lactose into Beta-D-galactose. Beta-D-galactose can also be uptaken from the environment through a galactose proton symporter. Galactose is degraded through the following process: Beta-D-galactose is introduced into the cytoplasm through a galactose proton symporter, or it can be synthesized from an alpha lactose that is introduced into the cytoplasm through a lactose permease. Alpha lactose interacts with water through a beta-galactosidase resulting in a beta-D-glucose and beta-D-galactose. Beta-D-galactose is isomerized into D-galactose. D-Galactose undergoes phosphorylation through a galactokinase, hence producing galactose 1 phosphate. On the other side of the pathway, a gluose-1-phosphate (product of the interaction of alpha-D-glucose 6-phosphate with a phosphoglucomutase resulting in a alpha-D-glucose-1-phosphate, an isomer of Glucose 1-phosphate, or an isomer of Beta-D-glucose 1-phosphate) interacts with UTP and a hydrogen ion in order to produce a uridine diphosphate glucose. This is followed by the interaction of galactose-1-phosphate with an established amount of uridine diphosphate glucose through a galactose-1-phosphate uridylyltransferase, which in turn output a glucose-1-phosphate and a uridine diphosphate galactose. The glucose -1-phosphate is transformed into a uridine diphosphate glucose through UTP--glucose-1-phosphate uridylyltransferase. The product, uridine diphosphate glucose, can undergo a reversible reaction in which it can be turned into uridine diphosphategalactose through an UDP-glucose 4-epimerase, and so the cycle can keep going as long as more lactose or galactose is imported into the cell